# Cardiolipin Biosynthesis CL(i-13:0/i-12:0/i-24:0/18:2(9Z,11Z)) (SMP0057189, PW058110)

Organism: Homo sapiens
Category: Disease

## Description
Cardiolipin (CL) is an important component of the inner mitochondrial membrane where it constitutes about 20% of the total lipid composition. It is essential for the optimal function of numerous enzymes that are involved in mitochondrial energy metabolism. (Wikipedia) Cardiolipin biosynthesis occurs mainly in the mitochondria, but there also exists an alternative synthesis route for CDP-diacylglycerol that takes place in the endoplasmic reticulum. This second route may supplement this pathway. All membrane-localized enzymes are coloured dark green in the image. First, dihydroxyacetone phosphate (or glycerone phosphate) from glycolysis is used by the cytosolic enzyme glycerol-3-phosphate dehydrogenase [NAD(+)] to synthesize sn-glycerol 3-phosphate. Second, the mitochondrial outer membrane enzyme glycerol-3-phosphate acyltransferase esterifies an acyl-group to the sn-1 position of sn-glycerol 3-phosphate to form 1-acyl-sn-glycerol 3-phosphate (lysophosphatidic acid or LPA). Third, the enzyme 1-acyl-sn-glycerol-3-phosphate acyltransferase converts LPA into phosphatidic acid (PA or 1,2-diacyl-sn-glycerol 3-phosphate) by esterifying an acyl-group to the sn-2 position of the glycerol backbone. PA is then transferred to the inner mitochondrial membrane to continue cardiolipin synthesis. Fourth, magnesium-dependent phosphatidate cytidylyltransferase catalyzes the conversion of PA into CDP-diacylglycerol. Fifth, CDP-diacylglycerol--glycerol-3-phosphate 3-phosphatidyltransferase synthesizes phosphatidylglycerophosphate (PGP). Sixth, phosphatidylglycerophosphatase and protein-tyrosine phosphatase dephosphorylates PGP to form phosphatidylglycerol (PG). Last, cardiolipin synthase catalyzes the synthesis of cardiolipin by transferring a phosphatidyl group from a second CDP-diacylglycerol to PG. It requires a divalent metal cation cofactor. Newly synthesized cardiolipins undergo remodeling, a process carried out by the enzyme tafazzin. A mutated tafazzin gene disrupts this post-synthetic remodeling and causes Barth syndrome (BTHS), an X-linked human disease (PMID: 16973164). BTHS patients seem to lack acyl specificity and consequently, many potential cardiolipin species can exist (PMID: 16226238).

## Proteins
Phosphatidate cytidylyltransferase 2 (CDS2, O95674); Cardiolipin synthase (CRLS1, Q9UJA2); CDP-diacylglycerol--glycerol-3-phosphate 3-phosphatidyltransferase, mitochondrial (PGS1, Q32NB8); Glycerol-3-phosphate acyltransferase 1, mitochondrial (GPAM, Q9HCL2); Glycerol-3-phosphate dehydrogenase [NAD(+)], cytoplasmic (GPD1, P21695); Phosphatidylglycerophosphatase and protein-tyrosine phosphatase 1 (PTPMT1, Q8WUK0); 1-acyl-sn-glycerol-3-phosphate acyltransferase epsilon (AGPAT5, Q9NUQ2)

## Metabolites
CDP-DG(i-13:0/i-12:0); CDP-DG(i-24:0/18:2(9Z,11Z)); CL(i-13:0/i-12:0/i-24:0/18:2(9Z,11Z)); Coenzyme A; Cytidine monophosphate; Cytidine triphosphate; Dihydroxyacetone phosphate; Glycerol 3-phosphate; Hydrogen Ion; Isododecanoyl-CoA; Isotridecanoyl-CoA; LPA(i-13:0/0:0); NAD; NADH; PA(i-13:0/i-12:0); PG(i-13:0/i-12:0); PGP(i-13:0/i-12:0); Phosphate; Pyrophosphate; Water

## Steps
1. NADH + Dihydroxyacetone phosphate + Hydrogen Ion => NAD + Glycerol 3-phosphate; catalyst: Glycerol-3-phosphate dehydrogenase [NAD(+)], cytoplasmic (GPD1)
2. Isotridecanoyl-CoA + Glycerol 3-phosphate => Coenzyme A + LPA(i-13:0/0:0); catalyst: Glycerol-3-phosphate acyltransferase 1, mitochondrial (GPAM)
3. LPA(i-13:0/0:0) + Isododecanoyl-CoA => Coenzyme A + PA(i-13:0/i-12:0); catalyst: 1-acyl-sn-glycerol-3-phosphate acyltransferase epsilon (AGPAT5)
4. Cytidine triphosphate + PA(i-13:0/i-12:0) => CDP-DG(i-13:0/i-12:0) + Pyrophosphate; catalyst: Phosphatidate cytidylyltransferase 2 (CDS2); EC 2.7.7.41
5. CDP-DG(i-13:0/i-12:0) + Glycerol 3-phosphate => Cytidine monophosphate + PGP(i-13:0/i-12:0); catalyst: CDP-diacylglycerol--glycerol-3-phosphate 3-phosphatidyltransferase, mitochondrial (PGS1); EC 2.7.8.5
6. Water + PGP(i-13:0/i-12:0) => PG(i-13:0/i-12:0) + Phosphate; catalyst: Phosphatidylglycerophosphatase and protein-tyrosine phosphatase 1 (PTPMT1)
7. CDP-DG(i-24:0/18:2(9Z,11Z)) + PG(i-13:0/i-12:0) => Cytidine monophosphate + CL(i-13:0/i-12:0/i-24:0/18:2(9Z,11Z)); catalyst: Cardiolipin synthase (CRLS1)

## Linked pathways
Glycolysis via Dihydroxyacetone phosphate

## References
PMID 16678169, PMID 21173190, PMID 22409430, PMID 18238778, PMID 16460752, PMID 24549054, PMID 7772607, PMID 14702039, PMID 17974005